beta-Alanine metabolism in Clostridioides difficile
Subsystem of 1496.6008 (emmamglass/ProbioticsAndWomensHealth), a genome-scale metabolic model of Clostridioides difficile. It holds 4 reactions and 4 genes.
The model file names no subsystems; reactions are grouped by the subsystem or pathway that their identifiers have in BiGG, VMH, KEGG or MetaCyc, so a group may be only a fragment of its pathway.
Gene identifiers with a prefix, such as cdf:CD630_22060, appear to be sequence matches in KEGG and can belong to other species.

1. 3-aminopropanal:NAD+ oxidoreductase, EC 1.2.1.-, 1.2.1.19, 1.2.1.3
   3-Aminopropanal + H2O + NAD ⇌ beta-Alanine + NADH + 2 H+  (cytosol)
   Genes: cdf:CD630_22060

2. 3-Aminopropanoate:2-oxoglutarate aminotransferase, EC 2.6.1.19, 2.6.1.55
   2-Oxoglutarate + beta-Alanine ⇌ L-Glutamate + 3-Oxopropanoate  (cytosol)
   Genes: cdf:CD630_21580

3. Pantoate:Beta-Alanine Ligase (Amp-Forming), EC 6.3.2.1
   Pantoate + ATP + beta-Alanine → PPi + AMP + 2 H+ + PAN  (cytosol)
   Genes: cdf:CD630_15120

4. Propanoyl-Coa:(Acceptor) 2,3-Oxidoreductase, EC 1.3.99.3
   Acrylyl-CoA + FADH2 → FAD + Propionyl-CoA  (cytosol)
   Genes: psyt:DSAG12_01122

Genes: cdf:CD630_22060, cdf:CD630_21580, cdf:CD630_15120, psyt:DSAG12_01122